One subsystem of KBase model GCF_000146185.1, a genome-scale metabolic model of Lachnospira eligens ATCC 27750: 8 reactions and 8 genes.
The model file names no subsystems; reactions are grouped by the subsystem or pathway that their identifiers have in BiGG, VMH, KEGG or MetaCyc, so a group may be only a fragment of its pathway.

1. acetyl-CoA:3-methyl-2-oxobutanoate C-acetyltransferase (thioester-hydrolysing, carboxymethyl-forming), EC 2.3.3.13, 4.1.3.12
   H2O + Acetyl-CoA + 3-Methyl-2-oxobutanoate → CoA + H+ + 2-Isopropylmalate  (cytosol)
   Genes: EUBELI_RS11110 and EUBELI_RS05930

2. 2-Isopropylmalate hydro-lyase, EC 4.2.1.33
   2-Isopropylmalate ⇌ H2O + 2-Isopropylmaleate  (cytosol)
   Genes: EUBELI_RS06620 or (EUBELI_RS06615 and EUBELI_RS06625) or (EUBELI_RS06615 and EUBELI_RS06625 and EUBELI_RS06620)

3. 3-Isopropylmalate hydro-lyase, EC 4.2.1.33
   3-Isopropylmalate ⇌ H2O + 2-Isopropylmaleate  (cytosol)
   Genes: EUBELI_RS06620 or (EUBELI_RS06615 and EUBELI_RS06625) or (EUBELI_RS06615 and EUBELI_RS06625 and EUBELI_RS06620)

4. (S)-2-Aceto-2-hydroxybutanoate:NADP+ oxidoreductase (isomerizing), EC 1.1.1.86, 5.4.99.3
   2-Aceto-2-hydroxybutanoate ⇌ (R)-3-Hydroxy-3-methyl-2-oxopentanoate  (cytosol)
   Genes: ilvC

5. (R)-2,3-Dihydroxy-3-methylpentanoate:NADP+ oxidoreductase (isomerizing), EC 1.1.1.86
   NADP + 2,3-Dihydroxy-3-methylvalerate ⇌ NADPH + H+ + (R)-3-Hydroxy-3-methyl-2-oxopentanoate  (cytosol)
   Genes: ilvC

6. 3-Isopropylmalate:NAD+ oxidoreductase, EC 1.1.1.85
   NAD + 3-Isopropylmalate ⇌ NADH + H+ + 2-isopropyl-3-oxosuccinate  (cytosol)
   Genes: leuB

7. (R)-2,3-Dihydroxy-3-methylpentanoate hydro-lyase, EC 4.2.1.9
   2,3-Dihydroxy-3-methylvalerate → H2O + 3MOP  (cytosol)
   Genes: ilvD and ilvD

8. (R)-2,3-Dihydroxy-3-methylbutanoate:NADP+ oxidoreductase (isomerizing), EC 1.1.1.86
   NADP + 2,3-Dihydroxy-isovalerate ⇌ NADPH + H+ + 2-Oxo-3-hydroxyisovalerate  (cytosol)
   Genes: ilvC

Genes: EUBELI_RS11110, EUBELI_RS05930, ilvC, EUBELI_RS06620, EUBELI_RS06615, EUBELI_RS06625, leuB, ilvD

Subsystem: Valine, leucine and isoleucine biosynthesis